# Carbon fixation pathways in prokaryotes - Halomonas sp. M1
KEGG pathway hamz00720
Organism: Halomonas sp. M1 (Prokaryotes > Bacteria > other Gammaproteobacteria > Halomonas)
Derived from the reference map by orthology, which does not show that the pathway is active here.
Only part of this genome's gene assignments is listed here.
Class: Metabolism > Energy metabolism

## Reactions
  Acetyl-CoA => Malonyl-CoA. ATP + Acetyl-CoA + HCO3- <=> ADP + Orthophosphate + Malonyl-CoA (R00742, EC 6.4.1.2). Catalysed by acetyl-CoA carboxylase, biotin carboxylase subunit: accC (P8S55_02720); acetyl-CoA carboxylase carboxyl transferase subunit beta: accD (P8S55_01010); acetyl-CoA carboxylase biotin carboxyl carrier protein: accB (P8S55_02715).
  Succinate <=> Fumarate. Quinone + Succinate <=> Hydroquinone + Fumarate (R02164, EC 1.3.5.1). Catalysed by succinate dehydrogenase flavoprotein subunit: sdhA (P8S55_06010); succinate dehydrogenase cytochrome b subunit: sdhC (P8S55_06020); succinate dehydrogenase membrane anchor subunit: sdhD (P8S55_06015); succinate dehydrogenase flavoprotein subunit: frdA (P8S55_09035); succinate dehydrogenase iron-sulfur subunit: P8S55_09030; succinate dehydrogenase subunit C: P8S55_09025.
  Fumarate <=> (S)-Malate. (S)-Malate <=> Fumarate + H2O (R01082, EC 4.2.1.2). Catalysed by fumarate hydratase, class II: P8S55_01120.
  Phosphoenolpyruvate => Oxaloacetate. Orthophosphate + Oxaloacetate <=> H2O + Phosphoenolpyruvate + CO2 (R00345, EC 4.1.1.31). Catalysed by phosphoenolpyruvate carboxylase: ppc (P8S55_03545).
  Succinate => Succinyl-CoA. ATP + Succinate + CoA <=> ADP + Orthophosphate + Succinyl-CoA (R00405, EC 6.2.1.5). Catalysed by succinyl-CoA synthetase alpha subunit: sucD (P8S55_05980); succinyl-CoA synthetase beta subunit: sucC (P8S55_05985).
  Isocitrate => cis-Aconitate. Isocitrate <=> cis-Aconitate + H2O (R01900, EC 4.2.1.3). Catalysed by aconitate hydratase 2 / 2-methylisocitrate dehydratase: acnB (P8S55_01275); aconitate hydratase A / 2-methylisocitrate dehydratase: acnA (P8S55_13210).
  cis-Aconitate => Citrate. Citrate <=> cis-Aconitate + H2O (R01325, EC 4.2.1.3). Catalysed by aconitate hydratase 2 / 2-methylisocitrate dehydratase: acnB; aconitate hydratase A / 2-methylisocitrate dehydratase: acnA.
  10-Formyltetrahydrofolate => 5,10-Methenyltetrahydrofolate. 5,10-Methenyltetrahydrofolate + H2O <=> 10-Formyltetrahydrofolate + H+ (R01655, EC 3.5.4.9). Catalysed by methylenetetrahydrofolate dehydrogenase (NADP+) / methenyltetrahydrofolate cyclohydrolase: folD (P8S55_02335).
  5,10-Methenyltetrahydrofolate => 5,10-Methylenetetrahydrofolate. 5,10-Methylenetetrahydrofolate + NADP+ <=> 5,10-Methenyltetrahydrofolate + NADPH (R01220, EC 1.5.1.5). Catalysed by methylenetetrahydrofolate dehydrogenase (NADP+) / methenyltetrahydrofolate cyclohydrolase: folD.
  5,10-Methylenetetrahydrofolate => 5-Methyltetrahydrofolate. 5-Methyltetrahydrofolate + NAD+ <=> 5,10-Methylenetetrahydrofolate + NADH + H+ (R07168, EC 1.5.1.54). Catalysed by methylenetetrahydrofolate reductase (NADH): metF (P8S55_11635).
  Acetyl-CoA <=> Acetyl phosphate. Acetyl-CoA + Orthophosphate <=> CoA + Acetyl phosphate (R00230, EC 2.3.1.8). Catalysed by phosphate acetyltransferase: P8S55_02835; phosphate acetyltransferase: pta (P8S55_06780).
  Acetate => Acetyl-CoA. ATP + Acetate + CoA <=> AMP + Diphosphate + Acetyl-CoA (R00235, EC 6.2.1.1). Catalysed by acetyl-CoA synthetase: acs (P8S55_07700).

## Modules complete in this genome
  Phosphate acetyltransferase-acetate kinase pathway, acetyl-CoA => acetate (M00579)
